One subsystem of 1249652.3 (emmamglass/PATHGENN), a genome-scale metabolic model of Ehrlichia chaffeensis str. Jax: 3 reactions and 1 gene.
The model file names no subsystems; reactions are grouped by the subsystem or pathway that their identifiers have in BiGG, VMH, KEGG or MetaCyc, so a group may be only a fragment of its pathway.
The model names genes by KEGG entries, such as ech:ECH_0920. These are probably homologs, not this organism's own genes.

reaction | equation | compartment | EC | gene rule | PMID
3-Phosphoshikimate 1-Carboxyvinyltransferase | 3-phosphoshikimate + Phosphoenolpyruvate -> 5-O--1-Carboxyvinyl-3-phosphoshikimate + Phosphate | cytosol | 2.5.1.19 | ech:ECH_0920 | -
Chorismate pyruvatemutase | Chorismate -> Prephenate | cytosol | 5.4.99.5 | - | -
Prephenate Hydro-Lyase (Decarboxylating; Phenylpyruvate-Forming) | Prephenate + H+ -> H2O + CO2 + Phenylpyruvate | cytosol | 4.2.1.51, 4.2.1.91 | - | -

Subsystem: Phenylalanine, tyrosine and tryptophan biosynthesis